Pathway: 2-Oxocarboxylic acid metabolism - Thermodesulfomicrobium sp. WS
KEGG pathway thew01210
Organism: Thermodesulfomicrobium sp. WS (Prokaryotes > Bacteria > Thermodesulfobacteriota > Thermodesulfomicrobium)
Projected from a reference pathway through KEGG orthologs, so not all of it need apply to this organism.
Class: Pathway map

[Valine/isoleucine biosynthesis, pyruvate => valine / 2-oxobutanoate => isoleucine (module M00019, complete in this genome)]
Step 1: Pyruvate => (S)-2-Acetolactate. (S)-2-Acetolactate + CO2 <=> 2 Pyruvate (R00226, EC 2.2.1.6). Catalysed by acetolactate synthase I/II/III large subunit: ilvB-2 (TDMWS_15650); acetolactate synthase I/III small subunit: ilvH_1 (TDMWS_15640), ilvH_2 (TDMWS_21240).
Step 2: (S)-2-Acetolactate <=> 3-Hydroxy-3-methyl-2-oxobutanoic acid (R05071, EC 1.1.1.86). Catalysed by ketol-acid reductoisomerase: ilvC (TDMWS_15630).
Step 3: 3-Hydroxy-3-methyl-2-oxobutanoic acid => (R)-2,3-Dihydroxy-3-methylbutanoate. (R)-2,3-Dihydroxy-3-methylbutanoate + NADP+ <=> 3-Hydroxy-3-methyl-2-oxobutanoic acid + NADPH + H+ (R04440, EC 1.1.1.86). Catalysed by ketol-acid reductoisomerase: ilvC.
- Alternative to steps 2-3: (S)-2-Acetolactate => (R)-2,3-Dihydroxy-3-methylbutanoate. (R)-2,3-Dihydroxy-3-methylbutanoate + NADP+ <=> (S)-2-Acetolactate + NADPH + H+ (R04439, EC 1.1.1.86). Catalysed by ketol-acid reductoisomerase: ilvC.
Step 4: (R)-2,3-Dihydroxy-3-methylbutanoate => 3-Methyl-2-oxobutanoic acid. (R)-2,3-Dihydroxy-3-methylbutanoate <=> 3-Methyl-2-oxobutanoic acid + H2O (R04441, EC 4.2.1.9). Catalysed by dihydroxy-acid dehydratase: ilvD (TDMWS_03270).
Step 5: 3-Methyl-2-oxobutanoic acid <=> L-Valine. L-Valine + 2-Oxoglutarate <=> 3-Methyl-2-oxobutanoic acid + L-Glutamate (R01214, EC 2.6.1.42). Catalysed by branched-chain amino acid aminotransferase: TDMWS_00910, ilvE (TDMWS_14050).
Step 6: New starting compound: 2-Oxobutanoate => (S)-2-Aceto-2-hydroxybutanoate. Pyruvate + 2-Oxobutanoate <=> (S)-2-Aceto-2-hydroxybutanoate + CO2 (R08648, EC 2.2.1.6). Catalysed by acetolactate synthase I/II/III large subunit: ilvB-2; acetolactate synthase I/III small subunit: ilvH_1, ilvH_2.
Step 7: (S)-2-Aceto-2-hydroxybutanoate <=> (R)-3-Hydroxy-3-methyl-2-oxopentanoate (R05069, EC 1.1.1.86). Catalysed by ketol-acid reductoisomerase: ilvC.
Step 8: (R)-3-Hydroxy-3-methyl-2-oxopentanoate => (R)-2,3-Dihydroxy-3-methylpentanoate. (R)-2,3-Dihydroxy-3-methylpentanoate + NADP+ <=> (R)-3-Hydroxy-3-methyl-2-oxopentanoate + NADPH + H+ (R05068, EC 1.1.1.86). Catalysed by ketol-acid reductoisomerase: ilvC.
Step 9: (R)-2,3-Dihydroxy-3-methylpentanoate => (S)-3-Methyl-2-oxopentanoic acid. (R)-2,3-Dihydroxy-3-methylpentanoate <=> (S)-3-Methyl-2-oxopentanoic acid + H2O (R05070, EC 4.2.1.9). Catalysed by dihydroxy-acid dehydratase: ilvD.
Step 10: (S)-3-Methyl-2-oxopentanoic acid <=> L-Isoleucine. L-Isoleucine + 2-Oxoglutarate <=> (S)-3-Methyl-2-oxopentanoic acid + L-Glutamate (R02199, EC 2.6.1.42). Catalysed by branched-chain amino acid aminotransferase: TDMWS_00910, ilvE.

[Ornithine biosynthesis, glutamate => ornithine (module M00028, complete in this genome)]
Step 1: L-Glutamate => N-Acetyl-L-glutamate. Acetyl-CoA + L-Glutamate <=> CoA + N-Acetyl-L-glutamate (R00259, EC 2.3.1.1). Catalysed by amino-acid N-acetyltransferase: TDMWS_14480; glutamate N-acetyltransferase / amino-acid N-acetyltransferase: argJ (TDMWS_04200).
Step 2: N-Acetyl-L-glutamate => N-Acetyl-L-glutamate 5-phosphate. ATP + N-Acetyl-L-glutamate <=> ADP + N-Acetyl-L-glutamate 5-phosphate (R02649, EC 2.7.2.8). Catalysed by acetylglutamate kinase: argB (TDMWS_17650).
Step 3: N-Acetyl-L-glutamate 5-phosphate => N-Acetyl-L-glutamate 5-semialdehyde. N-Acetyl-L-glutamate 5-semialdehyde + Orthophosphate + NADP+ <=> N-Acetyl-L-glutamate 5-phosphate + NADPH + H+ (R03443, EC 1.2.1.38). Catalysed by N-acetyl-gamma-glutamyl-phosphate reductase: argC (TDMWS_03400).
Step 4: N-Acetyl-L-glutamate 5-semialdehyde => N-Acetylornithine. N-Acetylornithine + 2-Oxoglutarate <=> N-Acetyl-L-glutamate 5-semialdehyde + L-Glutamate (R02283, EC 2.6.1.11). Catalysed by acetylornithine/N-succinyldiaminopimelate aminotransferase: argD (TDMWS_08900).
Step 5: N-Acetylornithine => L-Ornithine. N-Acetylornithine + L-Glutamate <=> L-Ornithine + N-Acetyl-L-glutamate (R02282, EC 2.3.1.35). Catalysed by glutamate N-acetyltransferase / amino-acid N-acetyltransferase: argJ.

[Citrate cycle, first carbon oxidation, oxaloacetate => 2-oxoglutarate (module M00010, complete in this genome)]
Step 1: Oxaloacetate + Acetyl-CoA => Citrate. Citrate + CoA <=> Acetyl-CoA + H2O + Oxaloacetate (R00351, EC 2.3.3.1). Catalysed by citrate synthase: gltA_2 (TDMWS_13430).
Step 2: Citrate => Isocitrate. Reaction R01325 then R01900 or R01324. No gene is listed for this step.
Step 3: Isocitrate => 2-Oxoglutarate. Isocitrate + NADP+ <=> Oxalosuccinate + NADPH + H+ (R01899, EC 1.1.1.42). Catalysed by isocitrate dehydrogenase: icd (TDMWS_17130). Then: Oxalosuccinate <=> 2-Oxoglutarate + CO2 (R00268, EC 1.1.1.42). Catalysed by isocitrate dehydrogenase: icd. Alternatively: Isocitrate + NADP+ <=> 2-Oxoglutarate + CO2 + NADPH + H+ (R00267, EC 1.1.1.42). Catalysed by isocitrate dehydrogenase: icd.

[Leucine biosynthesis, 2-oxoisovalerate => 2-oxoisocaproate (module M00432, complete in this genome)]
Step 1: 3-Methyl-2-oxobutanoic acid + Acetyl-CoA => alpha-Isopropylmalate. alpha-Isopropylmalate + CoA <=> Acetyl-CoA + 3-Methyl-2-oxobutanoic acid + H2O (R01213, EC 2.3.3.13). Catalysed by 2-isopropylmalate synthase: TDMWS_06910, leuA (TDMWS_12340).
Step 2: alpha-Isopropylmalate => (2R,3S)-3-Isopropylmalate. alpha-Isopropylmalate <=> 2-Isopropylmaleate + H2O (R03968, EC 4.2.1.33). Catalysed by 3-isopropylmalate/(R)-2-methylmalate dehydratase large subunit: leuC (TDMWS_12350); 3-isopropylmalate/(R)-2-methylmalate dehydratase small subunit: leuD (TDMWS_12360). Then: (2R,3S)-3-Isopropylmalate <=> 2-Isopropylmaleate + H2O (R04001, EC 4.2.1.33). Catalysed by 3-isopropylmalate/(R)-2-methylmalate dehydratase large subunit: leuC; 3-isopropylmalate/(R)-2-methylmalate dehydratase small subunit: leuD.
Step 3: (2R,3S)-3-Isopropylmalate => 4-Methyl-2-oxopentanoate. (2R,3S)-3-Isopropylmalate + NAD+ <=> (2S)-2-Isopropyl-3-oxosuccinate + NADH + H+ (R04426, EC 1.1.1.85). Catalysed by 3-isopropylmalate dehydrogenase: leuB (TDMWS_12370). Then: 4-Methyl-2-oxopentanoate + CO2 <=> (2S)-2-Isopropyl-3-oxosuccinate (R01652). Non-enzymatic.

[Pyruvate oxidation, pyruvate => acetyl-CoA (module M00307, complete in this genome)]
Step 1: Pyruvate + Thiamin diphosphate => 2-(alpha-Hydroxyethyl)thiamine diphosphate. Pyruvate + Thiamin diphosphate <=> 2-(alpha-Hydroxyethyl)thiamine diphosphate + CO2 (R00014, EC 2.2.1.6). Catalysed by acetolactate synthase I/II/III large subunit: ilvB-2; acetolactate synthase I/III small subunit: ilvH_1, ilvH_2.
Step 2: 2-(alpha-Hydroxyethyl)thiamine diphosphate + Enzyme N6-(lipoyl)lysine => [Dihydrolipoyllysine-residue acetyltransferase] S-acetyldihydrolipoyllysine + Thiamin diphosphate. Reaction R03270. No gene is listed for this step.
Step 3: [Dihydrolipoyllysine-residue acetyltransferase] S-acetyldihydrolipoyllysine => Acetyl-CoA + Enzyme N6-(dihydrolipoyl)lysine. Reaction R02569. No gene is listed for this step.
- Alternative to steps 1-3: Pyruvate => Acetyl-CoA. Pyruvate + CoA + NAD+ <=> Acetyl-CoA + CO2 + NADH + H+ (R00209, EC 1.2.1.104). Catalysed by dihydrolipoyl dehydrogenase: lpdA (TDMWS_09080). Alternatively: 2 Reduced ferredoxin + Acetyl-CoA + CO2 + 2 H+ <=> 2 Oxidized ferredoxin + Pyruvate + CoA (R01196, EC 1.2.7.1, 1.2.7.11). Catalysed by 2-oxoglutarate/2-oxoacid ferredoxin oxidoreductase subunit alpha: TDMWS_07040, porA (TDMWS_14120), TDMWS_19300; 2-oxoglutarate/2-oxoacid ferredoxin oxidoreductase subunit beta: TDMWS_07050, porB (TDMWS_14110), TDMWS_19310; pyruvate-ferredoxin/flavodoxin oxidoreductase: poR (TDMWS_16330). Alternatively: Pyruvate + CoA + Oxidized flavodoxin <=> Acetyl-CoA + CO2 + Reduced flavodoxin (R10866, EC 1.2.8.1). Catalysed by pyruvate-ferredoxin/flavodoxin oxidoreductase: poR.
Step 4: Enzyme N6-(dihydrolipoyl)lysine => Enzyme N6-(lipoyl)lysine. Enzyme N6-(dihydrolipoyl)lysine + NAD+ <=> Enzyme N6-(lipoyl)lysine + NADH + H+ (R07618, EC 1.8.1.4). Catalysed by dihydrolipoyl dehydrogenase: lpdA.

[Isoleucine biosynthesis, pyruvate => 2-oxobutanoate (module M00535, partly present)]
Step 1: Pyruvate => (R)-2-Methylmalate. Reaction R07399. No gene is listed for this step.
Step 2: (R)-2-Methylmalate => 2-Methylmaleate. (R)-2-Methylmalate <=> 2-Methylmaleate + H2O (R03896, EC 4.2.1.35). Catalysed by 3-isopropylmalate/(R)-2-methylmalate dehydratase large subunit: leuC; 3-isopropylmalate/(R)-2-methylmalate dehydratase small subunit: leuD.
Step 3: 2-Methylmaleate => D-erythro-3-Methylmalate. 2-Methylmaleate + H2O <=> D-erythro-3-Methylmalate (R03898, EC 4.2.1.35). Catalysed by 3-isopropylmalate/(R)-2-methylmalate dehydratase large subunit: leuC; 3-isopropylmalate/(R)-2-methylmalate dehydratase small subunit: leuD.
Step 4: D-erythro-3-Methylmalate => 2-Oxobutanoate. 2-Oxobutanoate + CO2 + NADH + H+ <=> D-erythro-3-Methylmalate + NAD+ (R00994, EC 1.1.1.85). Catalysed by 3-isopropylmalate dehydrogenase: leuB.

[Further reactions]
- L-Aspartate => 4-Phospho-L-aspartate. ATP + L-Aspartate <=> ADP + 4-Phospho-L-aspartate (R00480, EC 2.7.2.4). Catalysed by aspartate kinase: TDMWS_16010.
- 4-Phospho-L-aspartate => L-Aspartate 4-semialdehyde. L-Aspartate 4-semialdehyde + Orthophosphate + NADP+ <=> 4-Phospho-L-aspartate + NADPH + H+ (R02291, EC 1.2.1.11). Catalysed by aspartate-semialdehyde dehydrogenase: asd (TDMWS_00920).
- Links 2-Oxoglutarate + L-Phenylalanine and L-Glutamate + Phenylpyruvate. L-Phenylalanine + 2-Oxoglutarate <=> Phenylpyruvate + L-Glutamate (R00694, EC 2.6.1.1). Catalysed by aspartate aminotransferase: aspB (TDMWS_06550); aspartate aminotransferase: TDMWS_01250.
- Links 2-Oxoglutarate + L-Tyrosine and L-Glutamate + 3-(4-Hydroxyphenyl)pyruvate. L-Tyrosine + 2-Oxoglutarate <=> 3-(4-Hydroxyphenyl)pyruvate + L-Glutamate (R00734, EC 2.6.1.1). Catalysed by aspartate aminotransferase: aspB; aspartate aminotransferase: TDMWS_01250.
- 2-Oxoglutarate => Succinyl-CoA. 2 Reduced ferredoxin + Succinyl-CoA + CO2 + 2 H+ <=> 2 Oxidized ferredoxin + 2-Oxoglutarate + CoA (R01197, EC 1.2.7.11, 1.2.7.3). Catalysed by 2-oxoglutarate/2-oxoacid ferredoxin oxidoreductase subunit alpha: TDMWS_07040, porA, TDMWS_19300; 2-oxoglutarate/2-oxoacid ferredoxin oxidoreductase subunit beta: TDMWS_07050, porB, TDMWS_19310; 2-oxoglutarate ferredoxin oxidoreductase subunit delta: TDMWS_07030, TDMWS_19290; 2-oxoglutarate ferredoxin oxidoreductase subunit gamma: TDMWS_07060, TDMWS_19320.
- 2-Oxoglutarate => Succinyl-CoA. 2-Oxoglutarate + CoA + NAD+ <=> Succinyl-CoA + CO2 + NADH + H+ (R08549, EC 1.2.1.105). Catalysed by dihydrolipoyl dehydrogenase: lpdA.
- 2-Oxoadipate => Glutaryl-CoA. 2-Oxoadipate + CoA + NAD+ <=> Glutaryl-CoA + CO2 + NADH + H+ (R01933, EC 1.2.1.-). Catalysed by dihydrolipoyl dehydrogenase: lpdA.
- 2-Oxoadipate <=> L-2-Aminoadipate. L-2-Aminoadipate + 2-Oxoglutarate <=> 2-Oxoadipate + L-Glutamate (R01939, EC 2.6.1.39). Catalysed by 2-aminoadipate transaminase: TDMWS_03850.
- 3-Methyl-2-oxobutanoic acid => 2-Methylpropanoyl-CoA. 3-Methyl-2-oxobutanoic acid + CoA + NAD+ <=> 2-Methylpropanoyl-CoA + CO2 + NADH + H+ (R01210, EC 1.2.1.25). Catalysed by dihydrolipoyl dehydrogenase: lpdA.
- 2-Oxobutanoate <=> (S)-2-Aminobutanoate. (S)-2-Aminobutanoate + 2-Oxoglutarate <=> 2-Oxobutanoate + L-Glutamate (R10991, EC 2.6.1.42). Catalysed by branched-chain amino acid aminotransferase: TDMWS_00910, ilvE.
- (S)-3-Methyl-2-oxopentanoic acid => (S)-2-Methylbutanoyl-CoA. (S)-3-Methyl-2-oxopentanoic acid + CoA + NAD+ <=> (S)-2-Methylbutanoyl-CoA + CO2 + NADH + H+ (R03171, EC 1.2.1.25). Catalysed by dihydrolipoyl dehydrogenase: lpdA.
- Oxaloacetate <=> L-Aspartate. L-Aspartate + 2-Oxoglutarate <=> Oxaloacetate + L-Glutamate (R00355, EC 2.6.1.1). Catalysed by aspartate aminotransferase: aspB; aspartate aminotransferase: TDMWS_01250.
- alpha-Isopropylmalate => (2R,3S)-3-Isopropylmalate. (2R,3S)-3-Isopropylmalate <=> alpha-Isopropylmalate (R10170, EC 4.2.1.33). Catalysed by 3-isopropylmalate/(R)-2-methylmalate dehydratase large subunit: leuC; 3-isopropylmalate/(R)-2-methylmalate dehydratase small subunit: leuD.
- (2R,3S)-3-Isopropylmalate => 4-Methyl-2-oxopentanoate. (2R,3S)-3-Isopropylmalate + NAD+ <=> 4-Methyl-2-oxopentanoate + CO2 + NADH + H+ (R10052, EC 1.1.1.85). Catalysed by 3-isopropylmalate dehydrogenase: leuB.
- 4-Methyl-2-oxopentanoate <=> L-Leucine. L-Leucine + 2-Oxoglutarate <=> 4-Methyl-2-oxopentanoate + L-Glutamate (R01090, EC 2.6.1.42). Catalysed by branched-chain amino acid aminotransferase: TDMWS_00910, ilvE.
- 4-Methyl-2-oxopentanoate => 3-Methylbutanoyl-CoA. 4-Methyl-2-oxopentanoate + CoA + NAD+ <=> 3-Methylbutanoyl-CoA + CO2 + NADH + H+ (R01651, EC 1.2.1.25). Catalysed by dihydrolipoyl dehydrogenase: lpdA.
- L-Alanine <=> Pyruvate. L-Alanine + Glyoxylate <=> Pyruvate + Glycine (R00369, EC 2.6.1.-). Catalysed by 2-aminoadipate transaminase: TDMWS_03850.
- 2-(2'-Methylthio)ethylmalic acid <=> 3-(2'-Methylthio)ethylmalic acid (R08620, EC 4.2.1.170). Catalysed by 3-isopropylmalate/(R)-2-methylmalate dehydratase large subunit: leuC.
- Links 2-Oxo-5-methylthiopentanoic acid and Homomethionine. 2-Oxo-5-methylthiopentanoic acid + L-Amino acid <=> Homomethionine + 2-Oxo acid (R08622, EC 2.6.1.-). Catalysed by branched-chain amino acid aminotransferase: TDMWS_00910, ilvE.
- 2-(3'-Methylthio)propylmalic acid <=> 3-(3'-Methylthio)propylmalic acid (R08624, EC 4.2.1.170). Catalysed by 3-isopropylmalate/(R)-2-methylmalate dehydratase large subunit: leuC.
- Links 2-Oxo-6-methylthiohexanoic acid and Dihomomethionine. 2-Oxo-6-methylthiohexanoic acid + L-Amino acid <=> Dihomomethionine + 2-Oxo acid (R08626, EC 2.6.1.-). Catalysed by branched-chain amino acid aminotransferase: TDMWS_00910, ilvE.
- 2-(4'-Methylthio)butylmalic acid <=> 3-(4'-Methylthio)butylmalic acid (R08628, EC 4.2.1.170). Catalysed by 3-isopropylmalate/(R)-2-methylmalate dehydratase large subunit: leuC.
- 2-(5'-Methylthio)pentylmalic acid <=> 3-(5'-Methylthio)pentylmalic acid (R08634, EC 4.2.1.170). Catalysed by 3-isopropylmalate/(R)-2-methylmalate dehydratase large subunit: leuC.
- 2-(6'-Methylthio)hexylmalic acid <=> 3-(6'-Methylthio)hexylmalic acid (R08641, EC 4.2.1.170). Catalysed by 3-isopropylmalate/(R)-2-methylmalate dehydratase large subunit: leuC.
- 2-(7'-Methylthio)heptylmalic acid <=> 3-(7'-Methylthio)heptylmalic acid (R08645, EC 4.2.1.170). Catalysed by 3-isopropylmalate/(R)-2-methylmalate dehydratase large subunit: leuC.

[Modules complete in this genome]
- Valine/isoleucine biosynthesis, pyruvate => valine / 2-oxobutanoate => isoleucine (M00019)
- Ornithine biosynthesis, glutamate => ornithine (M00028)
- Citrate cycle, first carbon oxidation, oxaloacetate => 2-oxoglutarate (M00010)
- Leucine biosynthesis, 2-oxoisovalerate => 2-oxoisocaproate (M00432)
- Pyruvate oxidation, pyruvate => acetyl-CoA (M00307)
